# Cardiolipin Biosynthesis CL(i-13:0/18:2(9Z,11Z)/a-21:0/25:0) (SMP0407515)

Organism: Mus musculus
Category: Metabolite Pathway / Metabolic

## Summary
Cardiolipin (CL) is an important component of the inner mitochondrial membrane where it constitutes about 20% of the total lipid composition. It is essential for the optimal function of numerous enzymes that are involved in mitochondrial energy metabolism (Wikipedia). Cardiolipin biosynthesis occurs mainly in the mitochondria, but there also exists an alternative synthesis route for CDP-diacylglycerol that takes place in the endoplasmic reticulum. This second route may supplement this pathway. All membrane-localized enzymes are coloured dark green in the image. First, dihydroxyacetone phosphate (or glycerone phosphate) from glycolysis is used by the cytosolic enzyme glycerol-3-phosphate dehydrogenase [NAD(+)] to synthesize sn-glycerol 3-phosphate. Second, the mitochondrial outer membrane enzyme glycerol-3-phosphate acyltransferase esterifies an acyl-group to the sn-1 position of sn-glycerol 3-phosphate to form 1-acyl-sn-glycerol 3-phosphate (lysophosphatidic acid or LPA). Third, the enzyme 1-acyl-sn-glycerol-3-phosphate acyltransferase converts LPA into phosphatidic acid (PA or 1,2-diacyl-sn-glycerol 3-phosphate) by esterifying an acyl-group to the sn-2 position of the glycerol backbone. PA is then transferred to the inner mitochondrial membrane to continue cardiolipin synthesis. Fourth, magnesium-dependent phosphatidate cytidylyltransferase catalyzes the conversion of PA into CDP-diacylglycerol. Fifth, CDP-diacylglycerol--glycerol-3-phosphate 3-phosphatidyltransferase synthesizes phosphatidylglycerophosphate (PGP). Sixth, phosphatidylglycerophosphatase and protein-tyrosine phosphatase dephosphorylates PGP to form phosphatidylglycerol (PG). Last, cardiolipin synthase catalyzes the synthesis of cardiolipin by transferring a phosphatidyl group from a second CDP-diacylglycerol to PG. It requires a divalent metal cation cofactor.

## References
PMID 3027100, PMID 3755721, PMID 3015943, PMID 1721057, PMID 16682971, PMID 16141072